One subsystem of iCW773 (notblank/sys-Bio-Cobra), a genome-scale metabolic model of Corynebacterium glutamicum ATCC 13032: 7 reactions and 7 genes.
The model file names no subsystems; reactions are grouped by the subsystem or pathway that their identifiers have in BiGG, VMH, KEGG or MetaCyc, so a group may be only a fragment of its pathway.

1. glycerate kinase, EC 2.7.1.165, 2.7.1.31
   ATP + (R)-Glycerate => D-Glycerate 2-phosphate + ADP + H+  (cytosol)
   Genes: cg2284 Closed in the default model.

2. phosphoglycerate dehydrogenase, EC 1.1.1.95
   3-Phospho-D-glycerate + NAD+ => 3-Phosphohydroxypyruvate + H+ + NADH  (cytosol)
   Genes: cg1451

3. phosphoserine transaminase, EC 2.6.1.52
   3-Phosphohydroxypyruvate + L-Glutamate => 2-Oxoglutarate + O-Phospho-L-serine  (cytosol)
   Genes: cg0948

4. phosphoserine phosphatase (L-serine), EC 3.1.3.3
   H2O + O-Phospho-L-serine => Phosphate + L-Serine  (cytosol)
   Genes: cg2779

5. glycine hydroxymethyltransferase, reversible, EC 2.1.2.1
   L-Serine + 5,6,7,8-Tetrahydrofolate <=> Glycine + H2O + 5,10-Methylenetetrahydrofolate  (cytosol)
   Genes: cg1133

6. L-serine deaminase, EC 4.3.1.15, 4.3.1.17, 4.3.1.19
   L-Serine => Ammonium + Pyruvate  (cytosol)
   Genes: cg1852

7. sarcosine oxidase, EC 1.5.3.1
   H2O + O2 + Sarcosine => Formaldehyde + Glycine + Hydrogen peroxide  (cytosol)
   Genes: cg1783 Closed in the default model.

Subsystem: Glycine and Serine Metabolism